Pathway: Valine, leucine and isoleucine degradation - Treponema sp. OMZ 803
KEGG pathway trp00280
Organism: Treponema sp. OMZ 803 (Prokaryotes > Bacteria > Spirochaetota > Treponema)
Genes are placed on KEGG's reference pathway by orthology. The organism may not use every step.
Only part of this genome's gene assignments is listed here.
Class: Metabolism > Amino acid metabolism

## Reactions
* (S)-Methylmalonate semialdehyde => Methylmalonate. (S)-Methylmalonate semialdehyde + NAD+ + H2O <=> Methylmalonate + NADH + H+ (R03869, EC 1.2.1.3). Catalysed by aldehyde dehydrogenase (NAD+): ABH09_09970.
